Fluorobenzoate degradation in Escherichia coli KTE85
Subsystem of AGORA2 Escherichia coli KTE85, a genome-scale metabolic model of Escherichia coli KTE85, version 2.01. It holds 3 reactions and 1 gene.

- 3-Fluorocyclohexadiene-cis,cis-1,2-diol-1-carboxylate + NAD+ → 3-Fluorocatechol + CO2 + NADH in the cytosol. 3-fluorocyclohexadiene-cis,cis-1,2-diol-1-carboxylate:NAD+oxidoreductase (decarboxylating), encoded by WP_000347657.1.
- 4-Fluorocyclohexadiene-cis,cis-1,2-diol-1-carboxylate + NAD+ ⇌ 4-Fluorocatechol + CO2 + NADH in the cytosol. 4-fluorocyclohexadiene-cis,cis-1,2-diol-1-carboxylate:NAD+oxidoreductase (decarboxylating), encoded by WP_000347657.1.
- 5-Fluorocyclohexadiene-cis,cis-1,2-diol-1-carboxylate + NAD+ ⇌ 4-Fluorocatechol + CO2 + NADH in the cytosol. 5-Fluorocyclohexadiene-cis,cis-1,2-diol-1-carboxylate:NAD+oxidoreductase (decarboxylating), encoded by WP_000347657.1.